Cardiolipin Biosynthesis CL(14:0/18:3(9Z,12Z,15Z)/18:3(9Z,12Z,15Z)/18:3(9Z,12Z,15Z)) (SMP0083271, PW084289)

Organism: Caenorhabditis elegans
Category: Metabolite Pathway / Metabolic

Summary:
Cardiolipin (CL) is an important component of the inner mitochondrial membrane where it constitutes about 20% of the total lipid composition. It is essential for the optimal function of numerous enzymes that are involved in mitochondrial energy metabolism (Wikipedia). Cardiolipin biosynthesis occurs mainly in the mitochondria, but there also exists an alternative synthesis route for CDP-diacylglycerol that takes place in the endoplasmic reticulum. This second route may supplement this pathway. All membrane-localized enzymes are coloured dark green in the image. First, dihydroxyacetone phosphate (or glycerone phosphate) from glycolysis is used by the cytosolic enzyme glycerol-3-phosphate dehydrogenase [NAD(+)] to synthesize sn-glycerol 3-phosphate. Second, the mitochondrial outer membrane enzyme glycerol-3-phosphate acyltransferase esterifies an acyl-group to the sn-1 position of sn-glycerol 3-phosphate to form 1-acyl-sn-glycerol 3-phosphate (lysophosphatidic acid or LPA). Third, the enzyme 1-acyl-sn-glycerol-3-phosphate acyltransferase converts LPA into phosphatidic acid (PA or 1,2-diacyl-sn-glycerol 3-phosphate) by esterifying an acyl-group to the sn-2 position of the glycerol backbone. PA is then transferred to the inner mitochondrial membrane to continue cardiolipin synthesis. Fourth, magnesium-dependent phosphatidate cytidylyltransferase catalyzes the conversion of PA into CDP-diacylglycerol. Fifth, CDP-diacylglycerol--glycerol-3-phosphate 3-phosphatidyltransferase synthesizes phosphatidylglycerophosphate (PGP). Sixth, phosphatidylglycerophosphatase and protein-tyrosine phosphatase dephosphorylates PGP to form phosphatidylglycerol (PG). Last, cardiolipin synthase catalyzes the synthesis of cardiolipin by transferring a phosphatidyl group from a second CDP-diacylglycerol to PG.

Proteins:
Probable glycerol-3-phosphate dehydrogenase 2 (gpdh-2, P34517); Probable cardiolipin synthase (CMP-forming) (crls-1, O01916); Uncharacterized protein (F13D11.3, Q19388); CDP-diacylglycerol--glycerol-3-phosphate 3-phosphatidyltransferase (pgs-1, Q9BL79); Phosphatidate cytidylyltransferase (cdgs-1, P53439); Putative 1-acyl-sn-glycerol-3-phosphate acyltransferase acl-1 (acl-1, Q93841); Probable glycerol-3-phosphate acyltransferase, mitochondrial (acl-6, Q22949)

Metabolites:
CDP-DG(14:0/18:3(9Z,12Z,15Z)); CDP-DG(18:3(9Z,12Z,15Z)/18:3(9Z,12Z,15Z)); CL(14:0/18:3(9Z,12Z,15Z)/18:3(9Z,12Z,15Z)/18:3(9Z,12Z,15Z)); Coenzyme A; Cytidine monophosphate; Cytidine triphosphate; Dihydroxyacetone phosphate; Glycerol 3-phosphate; Hydrogen Ion; LPA(14:0/0:0); NAD; NADH; PA(14:0/18:3(9Z,12Z,15Z)); PG(14:0/18:3(9Z,12Z,15Z)); PGP(14:0/18:3(9Z,12Z,15Z)); Phosphate; Pyrophosphate; Tetradecanoyl-CoA; Water; alpha-Linolenoyl-CoA

Reactions:
1. NADH + Dihydroxyacetone phosphate + Hydrogen Ion => NAD + Glycerol 3-phosphate; enzyme: Glycerol-3-phosphate dehydrogenase [NAD(+)], cytoplasmic (gpdh-2)
2. Tetradecanoyl-CoA + Glycerol 3-phosphate => Coenzyme A + LPA(14:0/0:0); enzyme: Probable glycerol-3-phosphate acyltransferase, mitochondrial (acl-6)
3. alpha-Linolenoyl-CoA + LPA(14:0/0:0) => Coenzyme A + PA(14:0/18:3(9Z,12Z,15Z)); enzyme: Putative 1-acyl-sn-glycerol-3-phosphate acyltransferase acl-1 (acl-1)
4. Transport: PA(14:0/18:3(9Z,12Z,15Z)) [Mitochondrial Outer Membrane] => PA(14:0/18:3(9Z,12Z,15Z)) [Mitochondrial Inner Membrane]
5. Cytidine triphosphate + PA(14:0/18:3(9Z,12Z,15Z)) => CDP-DG(14:0/18:3(9Z,12Z,15Z)) + Pyrophosphate; enzyme: Phosphatidate cytidylyltransferase (cdgs-1); EC 2.7.7.41
6. CDP-DG(14:0/18:3(9Z,12Z,15Z)) + Glycerol 3-phosphate => Cytidine monophosphate + PGP(14:0/18:3(9Z,12Z,15Z)); enzyme: CDP-diacylglycerol--glycerol-3-phosphate 3-phosphatidyltransferase (pgs-1); EC 2.7.8.5
7. Water + PGP(14:0/18:3(9Z,12Z,15Z)) => PG(14:0/18:3(9Z,12Z,15Z)) + Phosphate; enzyme: Uncharacterized protein (F13D11.3)
8. CDP-DG(18:3(9Z,12Z,15Z)/18:3(9Z,12Z,15Z)) + PG(14:0/18:3(9Z,12Z,15Z)) => Cytidine monophosphate + CL(14:0/18:3(9Z,12Z,15Z)/18:3(9Z,12Z,15Z)/18:3(9Z,12Z,15Z)); enzyme: Probable cardiolipin synthase (CMP-forming) (crls-1)

Linked pathways:
Glycolysis via Dihydroxyacetone phosphate

References:
PMID 22409430, PMID 28978773, PMID 26121959, PMID 7906398, PMID 9851916, PMID 24449268